A KEGG organism pathway
Organism: Mannheimia varigena USDA-ARS-USMARC-1388 (Prokaryotes > Bacteria > other Gammaproteobacteria > Mannheimia)
Genes are placed on KEGG's reference pathway by orthology. The organism may not use every step.
Only part of this genome's gene assignments is listed here.

[Reactions]
L-Seryl-tRNA(Sec) + Selenophosphoric acid => L-Selenocysteinyl-tRNA(Sec). L-Seryl-tRNA(Sec) + Selenophosphoric acid <=> L-Selenocysteinyl-tRNA(Sec) + Orthophosphate (R08219, EC 2.9.1.1). Catalysed by L-seryl-tRNA(Ser) seleniumtransferase: X875_320.
Selenate => Adenylyl selenate. ATP + Selenate <=> Diphosphate + Adenylyl selenate (R04929, EC 2.7.7.4). Catalysed by sulfate adenylyltransferase subunit 1: X875_9410; sulfate adenylyltransferase subunit 2: X875_9420.
L-Selenocysteine => L-Selenocystathionine. O-Phosphorylhomoserine + L-Selenocysteine <=> L-Selenocystathionine + Orthophosphate (R04944, EC 2.5.1.48). Catalysed by cystathionine gamma-synthase: X875_10960.
L-Selenocystathionine => Selenohomocysteine. L-Selenocystathionine + H2O <=> Selenohomocysteine + Ammonia + Pyruvate (R04941, EC 4.4.1.13). Catalysed by cysteine-S-conjugate beta-lyase: X875_6800.
L-Selenocysteine => L-Selenocystathionine. O-Succinyl-L-homoserine + L-Selenocysteine <=> L-Selenocystathionine + Succinate (R04946, EC 2.5.1.48). Catalysed by cystathionine gamma-synthase: X875_10960.

The pathway described above: Selenocompound metabolism - Mannheimia varigena USDA-ARS-USMARC-1388
KEGG pathway mve00450
Class: Metabolism > Metabolism of other amino acids
